Gut microbiome atlas model msp_0744: Drug metabolism - other enzymes
Organism: Acidaminococcus sp. CAG:542 (metagenomic species pangenome msp_0744)
9 reactions.
The model file names no subsystems; reactions are grouped by the subsystem or pathway that their identifiers have in BiGG, VMH, KEGG or MetaCyc, so a group may be only a fragment of its pathway.

1. 5'-deoxy-5-fluorocytidine aminohydrolase, EC 3.5.4.5
   NH3 + Doxifluridine → H2O + H+ + 5'-Deoxy-5-fluorocytidine  (cytosol)

2. 5-fluorouridine:phosphate alpha-D-ribosyltransferase, EC 2.4.2.3
   Ribose 1-phosphate + 5-FU ⇌ Phosphate + H+ + 5-Fluorouridine  (cytosol)

3. ATP:5-fluorouridine 5'-phosphotransferase, EC 2.7.1.48
   ATP + 5-Fluorouridine ⇌ ADP + 5-Fluorouridine monophosphate  (cytosol)

4. 5-fluorouridine monophosphate:diphosphate, EC 2.4.2.10
   PRPP + 5-FU → PPi + 5-Fluorouridine monophosphate  (cytosol)

5. 6-thioinosine 5'-monophosphate:diphosphate, EC 2.4.2.8
   PRPP + Mercaptopurine ⇌ PPi + 6-Thioinosine 5'-monophosphate  (cytosol)

6. 6-thioinosine 5'-monophosphate:NAD+ oxidoreductase, EC 1.1.1.205
   H2O + NAD + 6-Thioinosine 5'-monophosphate ⇌ NADH + H+ + 6-Thioxanthine 5'-monophosphate  (cytosol)

7. 6-methylthiopurine 5'-monophosphate ribonucleotide:diphosphate, EC 2.4.2.8
   PRPP + 6-Methylmercaptopurine → PPi + 6-Methylthioinosine-5'-monophosphate  (cytosol)

8. 6-thioguanosine monophosphate:diphosphate, EC 2.4.2.8
   PRPP + Thioguanine ⇌ PPi + 6-Thioguanosine monophosphate  (cytosol)

9. 6-thioxanthine 5'-monophosphate:L-glutamine amido-ligase, EC 6.3.5.2
   PPi + AMP + L-Glutamate + H+ + 6-Thioguanosine monophosphate → H2O + ATP + L-Glutamine + 6-Thioxanthine 5'-monophosphate  (cytosol)